A KEGG organism pathway
Organism: Acinetobacter baumannii AC29 (Prokaryotes > Bacteria > other Gammaproteobacteria > Acinetobacter)
Projected from a reference pathway through KEGG orthologs, so not all of it need apply to this organism.

Reactions:
- L-Asparagine => L-Aspartate. L-Asparagine + H2O <=> L-Aspartate + Ammonia (R00485, EC 3.5.1.1). Catalysed by L-asparaginase: BL01_13060.
- 3-Cyano-L-alanine => gamma-Glutamyl-beta-cyanoalanine. 3-Cyano-L-alanine + L-Glutamate <=> gamma-Glutamyl-beta-cyanoalanine + H2O (R03970, EC 2.3.2.2). Catalysed by gamma-glutamyltranspeptidase / glutathione hydrolase: BL01_11875.
- 3-Aminopropiononitrile => gamma-Glutamyl-beta-aminopropiononitrile. 3-Aminopropiononitrile + L-Glutamate <=> gamma-Glutamyl-beta-aminopropiononitrile + H2O (R03971, EC 2.3.2.2). Catalysed by gamma-glutamyltranspeptidase / glutathione hydrolase: BL01_11875.
- Glycine <=> L-Serine. 5,10-Methylenetetrahydrofolate + Glycine + H2O <=> Tetrahydrofolate + L-Serine (R00945, EC 2.1.2.1). Catalysed by glycine hydroxymethyltransferase: glyA (BL01_09015).

This pathway is Cyanoamino acid metabolism - Acinetobacter baumannii AC29.
KEGG pathway abw00460
Class: Metabolism > Metabolism of other amino acids
